AGORA2 Enterococcus faecalis Merz151: Propanoate metabolism
Organism: Enterococcus faecalis Merz151
4 reactions and 4 genes.

reaction | equation | compartment | EC | gene rule | PMID
Acetoacetyl Coenzyme A:Acetate Coa-Transferase | Acetoacetate + ATP + CoA → Acetoacetyl-CoA + AMP + Diphosphate | cytosol | 6.2.1.16 | unknown gene and WOE_RS05825 | -
2-Oxobutanoate formate lyase | 2-Oxobutanoate + CoA → Formate + Propanoyl-CoA | cytosol | 2.3.1.54 | WOE_RS11765 | -
Phosphate acetyltransferase | phosphate + Propanoyl-CoA → CoA + Propanoyl phosphate | cytosol | 2.3.1.8 | WOE_RS08740 | -
Propionate kinase | ADP + Propanoyl phosphate ⇌ ATP + Propionate | cytosol | 2.7.2.1 | WOE_RS13395 | -